MetaCyc:L-methionine biosynthesis II in Arabidopsis thaliana
Subsystem of Model Exported from COBRA Toolbox (emilpaulitz/PCM), a genome-scale metabolic model of Arabidopsis thaliana. It holds 4 reactions and 16 genes.

reaction | equation | compartment | EC | gene rule | PMID
5-Methyltetrahydropteroyltri-L-glutamate:L-homocysteine S-methyltransferase | Homocysteine + 5-Methyltetrahydropteroyltri-L-glutamate -> L-Methionine + Tetrahydropteroyltri-L-glutamate | chloroplast | 2.1.1.14 | lcl_NW_015847405.1_prot_XP_016510071.1_22951 or lcl_NW_015880724.1_prot_XP_016437578.1_33325 or lcl_NW_015880724.1_prot_XP_016437579.1_33326 or lcl_NW_015888398.1_prot_XP_016442966.1_38176 or lcl_NW_015888398.1_prot_XP_016442967.1_38177 or lcl_NW_015920290.1_prot_XP_016469453.1_61994 or lcl_NW_015920290.1_prot_XP_016469454.1_61995 or lcl_NW_015928582.1_prot_XP_016476139.1_68003 or lcl_NW_015928582.1_prot_XP_016476141.1_68004 or lcl_NW_015951420.1_prot_XP_016491447.1_81762 or lcl_NW_015951420.1_prot_XP_016491448.1_81763 | -
H-Ser kinase | Adenosine 5-triphosphate + Homoserine -> Adenosine 5-diphosphate + H+, proton + O-Phosphohomoserine | chloroplast | 2.7.1.39 | LOC107773282 or LOC107789588 or LOC107807485 or LOC107811011 | -
R11100 | Dehydroalanine -> 2-Iminopropanoate | chloroplast | 4.1.99.1, 4.1.99.2, 4.3.1.17, 4.3.3.8 | P25306 | -
2-iminopropanoate aminohydrolase | H2O, water + 2-Iminopropanoate -> Ammonia + Pyruvate | chloroplast | 3.5.99.10, 4.1.99.1, 4.1.99.2, 4.3.1.17 | P25306 | -

Genes: lcl_NW_015847405.1_prot_XP_016510071.1_22951, lcl_NW_015880724.1_prot_XP_016437578.1_33325, lcl_NW_015880724.1_prot_XP_016437579.1_33326, lcl_NW_015888398.1_prot_XP_016442966.1_38176, lcl_NW_015888398.1_prot_XP_016442967.1_38177, lcl_NW_015920290.1_prot_XP_016469453.1_61994, lcl_NW_015920290.1_prot_XP_016469454.1_61995, lcl_NW_015928582.1_prot_XP_016476139.1_68003, lcl_NW_015928582.1_prot_XP_016476141.1_68004, lcl_NW_015951420.1_prot_XP_016491447.1_81762, lcl_NW_015951420.1_prot_XP_016491448.1_81763, LOC107773282, LOC107789588, LOC107807485, LOC107811011, P25306